Pathway: Glycine, serine and threonine metabolism - Jeongeupia sp. USM3
KEGG pathway jeu00260
Organism: Jeongeupia sp. USM3 (Prokaryotes > Bacteria > Betaproteobacteria > Jeongeupia)
Genes are placed on KEGG's reference pathway by orthology. The organism may not use every step.
Only part of this genome's gene assignments is listed here.
Class: Metabolism > Amino acid metabolism

Threonine biosynthesis, aspartate => homoserine => threonine (module M00018, complete in this genome)
(1) L-Aspartate => 4-Phospho-L-aspartate. ATP + L-Aspartate <=> ADP + 4-Phospho-L-aspartate (R00480, EC 2.7.2.4). Catalysed by aspartate kinase: BJP62_16085.
(2) 4-Phospho-L-aspartate => L-Aspartate 4-semialdehyde. L-Aspartate 4-semialdehyde + Orthophosphate + NADP+ <=> 4-Phospho-L-aspartate + NADPH + H+ (R02291, EC 1.2.1.11). Catalysed by aspartate-semialdehyde dehydrogenase: BJP62_01035, BJP62_13210.
(3) L-Aspartate 4-semialdehyde <=> L-Homoserine. L-Homoserine + NAD+ <=> L-Aspartate 4-semialdehyde + NADH + H+ (R01773, EC 1.1.1.3). Catalysed by homoserine dehydrogenase: BJP62_07215. Alternatively: L-Homoserine + NADP+ <=> L-Aspartate 4-semialdehyde + NADPH + H+ (R01775, EC 1.1.1.3). Catalysed by homoserine dehydrogenase: BJP62_07215.
(4) L-Homoserine => O-Phospho-L-homoserine. ATP + L-Homoserine <=> ADP + O-Phospho-L-homoserine (R01771, EC 2.7.1.39). Catalysed by homoserine kinase type II: BJP62_10625.
(5) O-Phospho-L-homoserine => L-Threonine. O-Phospho-L-homoserine + H2O <=> L-Threonine + Orthophosphate (R01466, EC 4.2.3.1). Catalysed by threonine synthase: BJP62_07225.

Serine biosynthesis, glycerate-3P => serine (module M00020, partly present)
(1) 3-Phospho-D-glycerate <=> 3-Phosphonooxypyruvate. Reaction R01513.
(2) 3-Phosphonooxypyruvate <=> O-Phospho-L-serine. O-Phospho-L-serine + 2-Oxoglutarate <=> 3-Phosphonooxypyruvate + L-Glutamate (R04173, EC 2.6.1.52). Catalysed by phosphoserine aminotransferase: BJP62_00150.
(3) O-Phospho-L-serine => L-Serine. O-Phospho-L-serine + H2O <=> L-Serine + Orthophosphate (R00582, EC 3.1.3.3). Catalysed by phosphoserine phosphatase: BJP62_02230.

Further reactions
- Glycine <=> L-Serine. 5,10-Methylenetetrahydrofolate + Glycine + H2O <=> Tetrahydrofolate + L-Serine (R00945, EC 2.1.2.1). Catalysed by glycine hydroxymethyltransferase: glyA (BJP62_00775).
- L-Serine => Pyruvate. L-Serine <=> Pyruvate + Ammonia (R00220, EC 4.3.1.17, 4.3.1.19). Catalysed by L-serine dehydratase: BJP62_02085; threonine dehydratase: BJP62_12250.
- Dihydrolipoylprotein => Lipoylprotein. Dihydrolipoylprotein + NAD+ <=> Lipoylprotein + NADH + H+ (R03815, EC 1.8.1.4). Catalysed by dihydrolipoyl dehydrogenase: BJP62_00915, BJP62_11855, BJP62_16270.
- L-Threonine <=> Glycine. L-Threonine <=> Glycine + Acetaldehyde (R00751, EC 4.1.2.48). Catalysed by threonine aldolase: BJP62_16235.
- Glycine <=> L-Allothreonine. L-Allothreonine <=> Glycine + Acetaldehyde (R06171, EC 4.1.2.48). Catalysed by threonine aldolase: BJP62_16235.
- L-Allothreonine => L-2-Amino-3-oxobutanoic acid. L-Allothreonine + NADP+ <=> L-2-Amino-3-oxobutanoic acid + NADPH + H+ (R10851, EC 1.1.1.381). Catalysed by 3-hydroxy acid dehydrogenase / malonic semialdehyde reductase: BJP62_17605.
- L-Threonine => 2-Oxobutanoate. L-Threonine <=> 2-Oxobutanoate + Ammonia (R00996, EC 4.3.1.19). Catalysed by threonine dehydratase: BJP62_12250.
- D-Serine <=> Pyruvate. D-Serine <=> Pyruvate + Ammonia (R00221, EC 4.3.1.18). Catalysed by D-serine dehydratase: BJP62_08275.
- L-Serine => Phosphatidylserine. CDP-diacylglycerol + L-Serine <=> CMP + Phosphatidylserine (R01800, EC 2.7.8.8). Catalysed by CDP-diacylglycerol---serine O-phosphatidyltransferase: BJP62_09250.
- L-Serine => L-Tryptophan. L-Serine + Indoleglycerol phosphate <=> L-Tryptophan + D-Glyceraldehyde 3-phosphate + H2O (R02722, EC 4.2.1.20). Catalysed by tryptophan synthase alpha chain: BJP62_01250; tryptophan synthase beta chain: BJP62_01245.
- D-Glycerate <=> Hydroxypyruvate. D-Glycerate + NAD+ <=> Hydroxypyruvate + NADH + H+ (R01388, EC 1.1.1.29). Catalysed by glycerate dehydrogenase: BJP62_04380.
- D-Glycerate => 2-Phospho-D-glycerate. D-Glycerate + ATP <=> 2-Phospho-D-glycerate + ADP (R08572, EC 2.7.1.165). Catalysed by glycerate 2-kinase: BJP62_11350.
- 2-Phospho-D-glycerate <=> 3-Phospho-D-glycerate (R01518, EC 5.4.2.11, 5.4.2.12). Catalysed by 2,3-bisphosphoglycerate-dependent phosphoglycerate mutase: gpmA (BJP62_08785); 2,3-bisphosphoglycerate-independent phosphoglycerate mutase: BJP62_07850.

Other genes on the map
- BJP62_16795: glycine cleavage system protein H [K02437]

Modules complete in this genome
- Threonine biosynthesis, aspartate => homoserine => threonine (M00018)
